Shewanella_baltica_S5_bc05_testmultiplegenomes (TheMEMOLab/SalmonMicrobialGenomeAtlas_SMGA): Terpenoid backbone biosynthesis
Organism: Shewanella baltica
8 reactions and 7 genes.
The model file names no subsystems; reactions are grouped by the subsystem or pathway that their identifiers have in BiGG, VMH, KEGG or MetaCyc, so a group may be only a fragment of its pathway.

- CTP + 2-C-methyl-D-erythritol 4-phosphate → Diphosphate + 4-(cytidine 5'-diphospho)-2-C-methyl-D-erythritol in the cytosol. CTP 2 C Methyl D erythritol 4 phosphate cytidylyltransferase (EC 2.7.7.60), encoded by Shewanella_baltica_S5_bc05__testmultiplegenomes.RAST.CDS.1185.
- ATP + 4-(cytidine 5'-diphospho)-2-C-methyl-D-erythritol → H+ + ADP + 2-phospho-4-(cytidine 5'-diphospho)-2-C-methyl-D-erythritol in the cytosol. ATP 4 Cytidine 5 diphospho 2 C methyl D erythritol 2 phosphotransferase (EC 2.7.1.148), encoded by Shewanella_baltica_S5_bc05__testmultiplegenomes.RAST.CDS.754.
- 2-phospho-4-(cytidine 5'-diphospho)-2-C-methyl-D-erythritol ⇌ CMP + 2-C-methyl-D-erythritol 2,4-cyclodiphosphate in the cytosol. 2 Phospho 4 cytidine 5 diphospho 2 C methyl D erythritol CMP lyase cyclizing (EC 4.6.1.12), encoded by Shewanella_baltica_S5_bc05__testmultiplegenomes.RAST.CDS.1186.
- Nicotinamide adenine dinucleotide phosphate + 2-C-methyl-D-erythritol 4-phosphate ⇌ H+ + Nicotinamide adenine dinucleotide phosphate - reduced + 1-deoxy-D-xylulose 5-phosphate in the cytosol. 1 Deoxy D xylulose 5 phosphate isomeroreductase (EC 1.1.1.267), encoded by Shewanella_baltica_S5_bc05__testmultiplegenomes.RAST.CDS.1476.
- H+ + Nicotinamide adenine dinucleotide phosphate - reduced + 1-hydroxy-2-methyl-2-(E)-butenyl 4-diphosphate → H2O + Nicotinamide adenine dinucleotide phosphate + Isopentenyl diphosphate in the cytosol. isopentenyl diphosphate NADP plus oxidoreductase (EC 1.17.1.2), encoded by Shewanella_baltica_S5_bc05__testmultiplegenomes.RAST.CDS.3370.
- Isopentenyl diphosphate + Geranyl diphosphate → H+ + Diphosphate + Farnesyl diphosphate in the cytosol. Geranyl diphosphate isopentenyl diphosphate geranyltrans transferase (EC 2.5.1.10), encoded by Shewanella_baltica_S5_bc05__testmultiplegenomes.RAST.CDS.1343.
- 5 Isopentenyl diphosphate + Farnesyl diphosphate → 5 H+ + 5 Diphosphate + All-trans-Octaprenyl diphosphate in the cytosol. 2E 6E farnesyl diphosphate isopentenyl diphosphate farnesyltranstransferase adding 5 isopentenyl units (EC 2.5.1.90), encoded by Shewanella_baltica_S5_bc05__testmultiplegenomes.RAST.CDS.3463.
- H+ + Nicotinamide adenine dinucleotide - reduced + 1-hydroxy-2-methyl-2-(E)-butenyl 4-diphosphate → H2O + Nicotinamide adenine dinucleotide + Dimethylallyl diphosphate in the cytosol. R08210 (EC 1.17.1.2), encoded by Shewanella_baltica_S5_bc05__testmultiplegenomes.RAST.CDS.3370.